Tetrahydrobiopterin metabolism in Mus musculus
Subsystem of Mus musculus (SchroederLabWSU/ecMMU1868-TPS), a genome-scale metabolic model of Mus musculus. It holds 34 reactions and 13 genes.

reaction | equation | compartment | EC | gene rule | PMID
GTPCI: GTP cyclohydrolase I | GTP + H2O + 192.407 prot_Q05915 -> 7,8-Dihydroneopterin 3-Triphosphate + Formate + H+ | cytoplasm | 3.5.4.16 | Gch1 | -
HMR_4816_EXP_1: 2-Amino-4-Hydroxy-6- (Erythro-1, 2, 3-Trihydroxypropyl) Dihydropteridine Triphosphate Phosphohydrolase (Alkaline Optimum) | 7,8-Dihydroneopterin 3-Triphosphate + 3 H2O + 0.00709506 prot_B7XGA6 -> Dihydroneopterin + 2 H+ + 3 Orthophosphate | cytoplasm | - | Alpl | -
HMR_4816_EXP_2: 2-Amino-4-Hydroxy-6- (Erythro-1, 2, 3-Trihydroxypropyl) Dihydropteridine Triphosphate Phosphohydrolase (Alkaline Optimum) | 7,8-Dihydroneopterin 3-Triphosphate + 3 H2O + 0.00734963 prot_F8VPQ6 -> Dihydroneopterin + 2 H+ + 3 Orthophosphate | cytoplasm | - | Alpi | -
HMR_4816_EXP_3: 2-Amino-4-Hydroxy-6- (Erythro-1, 2, 3-Trihydroxypropyl) Dihydropteridine Triphosphate Phosphohydrolase (Alkaline Optimum) | 7,8-Dihydroneopterin 3-Triphosphate + 3 H2O + 0.00706914 prot_Q7TPW4 -> Dihydroneopterin + 2 H+ + 3 Orthophosphate | cytoplasm | - | Alppl2 | -
HMR_4816_EXP_4: 2-Amino-4-Hydroxy-6- (Erythro-1, 2, 3-Trihydroxypropyl) Dihydropteridine Triphosphate Phosphohydrolase (Alkaline Optimum) | 7,8-Dihydroneopterin 3-Triphosphate + 3 H2O + 0.00744333 prot_F8VQM0 -> Dihydroneopterin + 2 H+ + 3 Orthophosphate | cytoplasm | - | Akp3 | -
PTHPS: 6-pyruvoyltetrahydropterin synthase | 7,8-Dihydroneopterin 3-Triphosphate + 76.8663 prot_A0A1L1SRN0 -> 6-Pyruvoyl-5,6,7,8-Tetrahydropterin + Triphosphate | cytoplasm | 4.2.3.12 | Pts | -
SPR: Sepiapterin reductase | 6-Pyruvoyl-5,6,7,8-Tetrahydropterin + 2 H+ + 2 NADPH + 9.21861 prot_G3UXX3 -> 2 NADP+ + 5,6,7,8-Tetrahydrobiopterin | cytoplasm | 1.1.1.153 | Spr | -
PHETHPTOX: L-Phenylalanine,tetrahydrobiopterin:oxygen oxidoreductase (4-hydroxylating) Phenylalanine, tyrosine and tryptophan biosynthesis EC:1.14.16.1 | Oxygen + L-Phenylalanine + 0.134552 prot_A0A1W2P781 + 5,6,7,8-Tetrahydrobiopterin -> 6,7-Dihydrobiopterin + H2O + L-Tyrosine | cytoplasm | 1.14.16.1, 1.14.16.4 | Pah | -
DHPR: 6,7-dihydropteridine reductase | 6,7-Dihydrobiopterin + H+ + NADH + 0.0121716 prot_A0A0G2JGJ1 -> NAD+ + 5,6,7,8-Tetrahydrobiopterin | cytoplasm | 1.5.1.34 | Qdpr | -
r0403_EXP_1: L-Tryptophan, Tetrahydrobiopterin:Oxygen Oxidoreductase (5-Hydroxylating) | Oxygen + 2.83538 prot_P17532 + 5,6,7,8-Tetrahydrobiopterin + L-Tryptophan -> 5-Hydroxy-L-Tryptophan + 6,7-Dihydrobiopterin + H2O | cytoplasm | - | Tph1 | -
DHPR2: 6,7-dihydropteridine reduction | 5-Methyltetrahydrofolate + 6,7-Dihydrobiopterin + 0.912804 prot_standard -> H+ + 5,10-Methylenetetrahydrofolate + 5,6,7,8-Tetrahydrobiopterin | cytoplasm | - | - | -
r0403_EXP_2: L-Tryptophan, Tetrahydrobiopterin:Oxygen Oxidoreductase (5-Hydroxylating) | Oxygen + 3.08477 prot_Q8CGV2 + 5,6,7,8-Tetrahydrobiopterin + L-Tryptophan -> 5-Hydroxy-L-Tryptophan + 6,7-Dihydrobiopterin + H2O | cytoplasm | - | Tph2 | -
r0398: NADPH:6,7-dihydropteridine oxidoreductase Folate biosynthesis EC:1.5.1.34 | 6,7-Dihydrobiopterin + H+ + NADPH + 0.0121716 prot_A0A0G2JGJ1 -> NADP+ + 5,6,7,8-Tetrahydrobiopterin | cytoplasm | - | Qdpr | -
r0673: 6-Lactoyl-5,6,7,8-tetrahydropterin:NADP+ 2-oxidoreductase Folate biosynthesis EC:1.1.1.220 | 6-Pyruvoyl-5,6,7,8-Tetrahydropterin + H+ + NADPH + 9.21861 prot_G3UXX3 -> 6-Lactoyl-5,6,7,8-Tetrahydropterin + NADP+ | cytoplasm | 1.1.1.153, 1.1.1.220 | Spr | -
r0402: Tetrahydrobiopterin:NADP+ oxidoreductase Folate biosynthesis EC:1.1.1.153 | 6-Lactoyl-5,6,7,8-Tetrahydropterin + H+ + NADPH + 4.35967 prot_G3UXX3 -> NADP+ + 5,6,7,8-Tetrahydrobiopterin | cytoplasm | 1.1.1.153 | Spr | -
RE0830C: 4A-Hydroxytetrahydrobiopterin Dehydratase | 0.912804 prot_standard + 4A-Hydroxytetrahydrobiopterin -> Quinonoid Dihydrobiopterin + H2O | cytoplasm | - | - | -
RE0830C_REV: 4A-Hydroxytetrahydrobiopterin Dehydratase (reversible) | Quinonoid Dihydrobiopterin + H2O + 0.912804 prot_standard -> 4A-Hydroxytetrahydrobiopterin | cytoplasm | - | - | -
RE1709C: 4A-Hydroxytetrahydrobiopterin Dehydratase | 0.912804 prot_standard + 4A-Hydroxytetrahydrobiopterin -> O2-4A-Cyclic-Tetrahydrobiopterin + H2O | cytoplasm | - | - | -
RE1709C_REV: 4A-Hydroxytetrahydrobiopterin Dehydratase (reversible) | O2-4A-Cyclic-Tetrahydrobiopterin + H2O + 0.912804 prot_standard -> 4A-Hydroxytetrahydrobiopterin | cytoplasm | - | - | -
THBPT4ACAMDASE: Tetrahydrobiopterin-4a-carbinolamine dehydratase | 0.0791204 prot_A0A1W2P7A4 + 4A-Hydroxytetrahydrobiopterin -> 6,7-Dihydrobiopterin + H2O | cytoplasm | - | Pcbd1 | -
RE2660C: RE2660 | O2-4A-Cyclic-Tetrahydrobiopterin + 0.912804 prot_standard -> Quinonoid Dihydrobiopterin | cytoplasm | - | - | -
RE2660C_REV: RE2660 (reversible) | Quinonoid Dihydrobiopterin + 0.912804 prot_standard -> O2-4A-Cyclic-Tetrahydrobiopterin | cytoplasm | - | - | -
RE0830N_EXP_1: 4A-Hydroxytetrahydrobiopterin Dehydratase | 0.0791204 prot_A0A1W2P7A4 [cytoplasm] + 4A-Hydroxytetrahydrobiopterin [nucleus] -> Quinonoid Dihydrobiopterin [nucleus] + H2O [nucleus] | several | - | Pcbd1 | -
RE0830N_REV_EXP_1: 4A-Hydroxytetrahydrobiopterin Dehydratase (reversible) | Quinonoid Dihydrobiopterin [nucleus] + H2O [nucleus] + 0.0791204 prot_A0A1W2P7A4 [cytoplasm] -> 4A-Hydroxytetrahydrobiopterin [nucleus] | several | - | Pcbd1 | -
RE0830N_EXP_2: 4A-Hydroxytetrahydrobiopterin Dehydratase | 0.13588 prot_A0A0R4J1R7 [cytoplasm] + 4A-Hydroxytetrahydrobiopterin [nucleus] -> Quinonoid Dihydrobiopterin [nucleus] + H2O [nucleus] | several | - | Pcbd2 | -
RE0830N_REV_EXP_2: 4A-Hydroxytetrahydrobiopterin Dehydratase (reversible) | Quinonoid Dihydrobiopterin [nucleus] + H2O [nucleus] + 0.13588 prot_A0A0R4J1R7 [cytoplasm] -> 4A-Hydroxytetrahydrobiopterin [nucleus] | several | - | Pcbd2 | -
RE1709N_EXP_1: 4A-Hydroxytetrahydrobiopterin Dehydratase | 0.0791204 prot_A0A1W2P7A4 [cytoplasm] + 4A-Hydroxytetrahydrobiopterin [nucleus] -> O2-4A-Cyclic-Tetrahydrobiopterin [nucleus] + H2O [nucleus] | several | - | Pcbd1 | -
RE1709N_REV_EXP_1: 4A-Hydroxytetrahydrobiopterin Dehydratase (reversible) | O2-4A-Cyclic-Tetrahydrobiopterin [nucleus] + H2O [nucleus] + 0.0791204 prot_A0A1W2P7A4 [cytoplasm] -> 4A-Hydroxytetrahydrobiopterin [nucleus] | several | - | Pcbd1 | -
RE1709N_EXP_2: 4A-Hydroxytetrahydrobiopterin Dehydratase | 0.13588 prot_A0A0R4J1R7 [cytoplasm] + 4A-Hydroxytetrahydrobiopterin [nucleus] -> O2-4A-Cyclic-Tetrahydrobiopterin [nucleus] + H2O [nucleus] | several | - | Pcbd2 | -
RE1709N_REV_EXP_2: 4A-Hydroxytetrahydrobiopterin Dehydratase (reversible) | O2-4A-Cyclic-Tetrahydrobiopterin [nucleus] + H2O [nucleus] + 0.13588 prot_A0A0R4J1R7 [cytoplasm] -> 4A-Hydroxytetrahydrobiopterin [nucleus] | several | - | Pcbd2 | -
RE2660N_EXP_1: 4A-Hydroxytetrahydrobiopterin Dehydratase | O2-4A-Cyclic-Tetrahydrobiopterin [nucleus] + 0.0791204 prot_A0A1W2P7A4 [cytoplasm] -> Quinonoid Dihydrobiopterin [nucleus] | several | - | Pcbd1 | -
RE2660N_REV_EXP_1: 4A-Hydroxytetrahydrobiopterin Dehydratase (reversible) | Quinonoid Dihydrobiopterin [nucleus] + 0.0791204 prot_A0A1W2P7A4 [cytoplasm] -> O2-4A-Cyclic-Tetrahydrobiopterin [nucleus] | several | - | Pcbd1 | -
RE2660N_EXP_2: 4A-Hydroxytetrahydrobiopterin Dehydratase | O2-4A-Cyclic-Tetrahydrobiopterin [nucleus] + 0.13588 prot_A0A0R4J1R7 [cytoplasm] -> Quinonoid Dihydrobiopterin [nucleus] | several | - | Pcbd2 | -
RE2660N_REV_EXP_2: 4A-Hydroxytetrahydrobiopterin Dehydratase (reversible) | Quinonoid Dihydrobiopterin [nucleus] + 0.13588 prot_A0A0R4J1R7 [cytoplasm] -> O2-4A-Cyclic-Tetrahydrobiopterin [nucleus] | several | - | Pcbd2 | -